AGORA2 Streptococcus pneumoniae SV35: Pentose phosphate pathway
Organism: Streptococcus pneumoniae SV35
18 reactions and 16 genes.

1. 2-dehydro-3-deoxy-D-gluconate-6-phosphate (EDA_R), EC 4.1.2.14
   2-Dehydro-3-deoxy-D-gluconate 6-phosphate <=> Glyceraldehyde 3-phosphate + Pyruvate  (cytosol)
   Genes: 497738.3.478_1.peg

2. 2-Deoxy-D-ribose-5-phosphate acetaldehyde-lyase (DRPAr), EC 4.1.2.4
   2-deoxy-D-ribose 5-phosphate(2-) <=> Acetaldehyde + Glyceraldehyde 3-phosphate  (cytosol)
   Genes: CGSSPSV35_RS08205

3. Transketolase (TKT1), EC 2.2.1.1
   alpha-D-Ribose 5-phosphate + D-xylulose 5-phosphate(2-) <=> Glyceraldehyde 3-phosphate + Sedoheptulose 7-phosphate  (cytosol)
   Genes: 497738.3.2067_42.peg or 497738.3.2127_43.peg or 497738.3.2128_44.peg

4. Transketolase (TKT2), EC 2.2.1.1
   D-Erythrose 4-phosphate + D-xylulose 5-phosphate(2-) <=> D-Fructose 6-phosphate + Glyceraldehyde 3-phosphate  (cytosol)
   Genes: 497738.3.2067_42.peg or 497738.3.2127_43.peg or 497738.3.2128_44.peg

5. ATPSedoheptulose 7-phosphate 1-phosphotransferase (PFK_3), EC 2.7.1.11
   ATP + Sedoheptulose 7-phosphate => ADP + proton + Sedoheptulose 1,7-bisphosphate  (cytosol)
   Genes: CGSSPSV35_RS08460

6. Sedoheptulose 1,7-bisphosphate D-glyceraldehyde-3-phosphate-lyase (FBA3), EC 4.1.2.13
   Sedoheptulose 1,7-bisphosphate <=> Dihydroxyacetone phosphate + D-Erythrose 4-phosphate  (cytosol)
   Genes: CGSSPSV35_RS07175

7. beta-D-Glucose-6-phosphateNADP+ 1-oxoreductase (G6PBDH), EC 1.1.1.49
   beta-D-glucose 6-phosphate + Nicotinamide adenine dinucleotide phosphate <=> 6-phospho-D-glucono-1,5-lactone + proton + Nicotinamide adenine dinucleotide phosphate - reduced  (cytosol)
   Genes: 497738.3.1335_46.peg

8. 6-Phosphogluconolactonase (PGL), EC 3.1.1.31
   6-phospho-D-glucono-1,5-lactone + Water => 6-Phospho-D-gluconate + proton  (cytosol)
   Genes: 497738.3.1674_32.peg

9. Phosphogluconate Dehydrogenase (GND), EC 1.1.1.351, 1.1.1.44
   6-Phospho-D-gluconate + Nicotinamide adenine dinucleotide phosphate => Carbon dioxide + Nicotinamide adenine dinucleotide phosphate - reduced + D-ribulose 5-phosphate(2-)  (cytosol)
   Genes: 497738.3.536_18.peg

10. Ribulose 5-Phosphate 3-Epimerase (RPE), EC 5.1.3.1
   D-ribulose 5-phosphate(2-) <=> D-xylulose 5-phosphate(2-)  (cytosol)
   Genes: CGSSPSV35_RS13015

11. Ribose-5-Phosphate Isomerase (RPI), EC 5.3.1.6
   alpha-D-Ribose 5-phosphate <=> D-ribulose 5-phosphate(2-)  (cytosol)
   Genes: 497738.3.945_39.peg

12. glucose 6-phosphate dehydrogenase (G6PDH2)
   D-Glucose 6-phosphate + Nicotinamide adenine dinucleotide phosphate => 6-phospho-D-glucono-1,5-lactone + proton + Nicotinamide adenine dinucleotide phosphate - reduced  (cytosol)
   Genes: 497738.3.1335_46.peg

13. Phosphopentomutase (PPM), EC 5.4.2.-, 5.4.2.2, 5.4.2.7
   alpha-D-Ribose 1-phosphate <=> alpha-D-Ribose 5-phosphate  (cytosol)
   Genes: CGSSPSV35_RS08140

14. Phosphoribosylpyrophosphate Synthetase (PRPPS), EC 2.7.6.1
   ATP + alpha-D-Ribose 5-phosphate <=> AMP + proton + 5-Phospho-alpha-D-ribose 1-diphosphate  (cytosol)
   Genes: CGSSPSV35_RS09400 or CGSSPSV35_RS04805

15. L-ribulokinase (L-ribulose) (RBK_L1), EC 2.7.1.16
   ATP + L-Ribulose => ADP + proton + L-Ribulose 5-phosphate  (cytosol)

16. Xylitol Dehydrogenase (D-Xyulose-Forming) (XYLTD_Dr), EC 1.1.1.9
   Nicotinamide adenine dinucleotide + xylitol <=> proton + Nicotinamide adenine dinucleotide - reduced + D-xylulose  (cytosol)
   Genes: CGSSPSV35_RS10065

17. Xylulokinase (XYLK), EC 2.7.1.17
   ATP + D-xylulose => ADP + proton + D-xylulose 5-phosphate(2-)  (cytosol)

18. 2-Deoxy-D-Ribose 1-Phosphate 1, 5-Phosphomutase Ec:5.4.2.7 (r0570)
   2-Deoxy-D-ribose 1-phosphate <=> 2-deoxy-D-ribose 5-phosphate(2-)  (cytosol)
   Genes: CGSSPSV35_RS08140

Genes: CGSSPSV35_RS08205, 497738.3.478_1.peg, CGSSPSV35_RS07175, 497738.3.1335_46.peg, 497738.3.536_18.peg, CGSSPSV35_RS08460, 497738.3.1674_32.peg, CGSSPSV35_RS08140, CGSSPSV35_RS09400, CGSSPSV35_RS04805, CGSSPSV35_RS13015, 497738.3.945_39.peg, 497738.3.2067_42.peg, 497738.3.2127_43.peg, 497738.3.2128_44.peg, CGSSPSV35_RS10065